Glutamate metabolism in Salmonella enterica subsp enterica serovar Weltevreden str 2007 60 3289 1
Subsystem of AGORA2 Salmonella enterica subsp enterica serovar Weltevreden str 2007 60 3289 1, a genome-scale metabolic model of Salmonella enterica subsp enterica serovar Weltevreden str 2007 60 3289 1, version 2.01. It holds 11 reactions and 14 genes.

1. glutamate racemase (GLUR), EC 5.1.1.3
   D-Glutamate ⇌ L-glutamate  (cytosol)
   Genes: 936157.3.4296.peg
   MetaNetX MNXR31606

2. L-Alanine Transaminase (ALATA_L), EC 2.6.1.2
   2-Oxoglutarate + L-alanine ⇌ L-glutamate + Pyruvate  (cytosol)
   Genes: 936157.3.2508.peg
   Rhea 19456; KEGG R00258; MetaNetX MNXR95698

3. Glutamine Synthetase (GLNS), EC 6.3.1.2
   ATP + L-glutamate + Ammonium → ADP + L-glutamine + H+ + phosphate  (cytosol)
   Genes: 936157.3.4168_18.peg
   Rhea 16172; KEGG R00253; MetaNetX MNXR100024

4. glutaminase (GLUN), EC 1.4.1.13, 1.4.7.1, 3.5.1.2, 3.5.1.38, 4.3.3.6, 6.3.4.2, 6.3.5.2, 6.3.5.4, 6.3.5.5
   L-glutamine + H2O → L-glutamate + Ammonium  (cytosol)
   Genes: 936157.3.1734.peg
   Rhea 15892; KEGG R00256; MetaNetX MNXR100030

5. glutamate dehydrogenase (NAD) (GLUDxi), EC 1.4.1.4
   L-glutamate + H2O + NAD+ → 2-Oxoglutarate + H+ + NADH + Ammonium  (cytosol)
   Genes: 936157.3.1444.peg
   MetaNetX MNXR82979

6. 4-aminobutyrate transaminase (ABTA), EC 2.6.1.19
   4-Aminobutanoate + 2-Oxoglutarate → L-glutamate + Succinic semialdehyde  (cytosol)
   Genes: Salmonella_enterica_subsp_enterica_serovar_Weltevreden_str_2007_60_3289_1__.RAST.CDS.2025

7. glutamate dehydrogenase (NADP) (GLUDy), EC 1.4.1.4
   L-glutamate + H2O + NADP+ ⇌ 2-Oxoglutarate + H+ + NADPH + Ammonium  (cytosol)
   Genes: 936157.3.1444.peg
   MetaNetX MNXR82980

8. L-Glutamate:NADP+ oxidoreductase (transaminating) (GLUOX), EC 1.4.1.13
   2 L-glutamate + NADP+ ⇌ 2-Oxoglutarate + L-glutamine + H+ + NADPH  (cytosol)
   Genes: Salmonella_enterica_subsp_enterica_serovar_Weltevreden_str_2007_60_3289_1__.RAST.CDS.1658 and (Salmonella_enterica_subsp_enterica_serovar_Weltevreden_str_2007_60_3289_1__.RAST.CDS.2308 or Salmonella_enterica_subsp_enterica_serovar_Weltevreden_str_2007_60_3289_1__.RAST.CDS.1659 or Salmonella_enterica_subsp_enterica_serovar_Weltevreden_str_2007_60_3289_1__.RAST.CDS.2088)
   MetaNetX MNXR31609

9. glutamate synthase (NADH2) (GLUSx), EC 1.4.1.13
   2-Oxoglutarate + L-glutamine + H+ + NADH → 2 L-glutamate + NAD+  (cytosol)
   Genes: 936157.3.2710_2.peg or 936157.3.3533_1.peg or 936157.3.3534_2.peg
   MetaNetX MNXR31608

10. 1-pyrroline-5-carboxylate dehydrogenase (P5CD), EC 1.5.1.12
   1-Pyrroline-5-carboxylate + 2 H2O + NAD+ → L-glutamate + H+ + NADH  (cytosol)
   Genes: Salmonella_enterica_subsp_enterica_serovar_Weltevreden_str_2007_60_3289_1__.RAST.CDS.3929
   MetaNetX MNXR69619

11. 1-pyrroline-5-carboxylate dehydrogenase (PUTA3), EC 1.5.1.12
   L-Glutamate 5-semialdehyde + H2O + NAD+ → L-glutamate + 2 H+ + NADH  (cytosol)
   Genes: Salmonella_enterica_subsp_enterica_serovar_Weltevreden_str_2007_60_3289_1__.RAST.CDS.3929
   MetaNetX MNXR32297